Pathway: Naphthalene degradation - Alteromonas sp. RKMC-009
KEGG pathway alr00626
Organism: Alteromonas sp. RKMC-009 (Prokaryotes > Bacteria > other Gammaproteobacteria > Alteromonas)
Genes are placed on KEGG's reference pathway by orthology. The organism may not use every step.
Class: Metabolism > Xenobiotics biodegradation and metabolism

Reactions:
  1-Hydroxymethylnaphthalene => 1-Naphthaldehyde. 1-Hydroxymethylnaphthalene + NAD+ <=> 1-Naphthaldehyde + NADH + H+ (R06917, EC 1.1.1.1). Catalysed by S-(hydroxymethyl)glutathione dehydrogenase / alcohol dehydrogenase: DS731_06510, DS731_20130.
  (2-Naphthyl)methanol => 2-Naphthaldehyde. (2-Naphthyl)methanol + NAD+ <=> 2-Naphthaldehyde + NADH + H+ (R06927, EC 1.1.1.1). Catalysed by S-(hydroxymethyl)glutathione dehydrogenase / alcohol dehydrogenase: DS731_06510, DS731_20130.
